One subsystem of Path2Models BMID000000140774, a genome-scale metabolic model of Enterobacter cloacae subsp. cloacae (strain ATCC 13047 / DSM 30054 / NBRC 13535 / NCDC 279-56): 42 reactions and 62 genes.
The model assigns no subsystems; reactions are grouped by the KEGG pathway of their KEGG reaction, so a group may be only a fragment of its pathway. Arrows are two-way because the pipeline did not curate directions.

1. Acetyl-CoA:acetyl-CoA C-acetyltransferase, EC 2.3.1.16, 2.3.1.9
   CoA + acetoacetyl-CoA(4-) <=> 2 acetyl-CoA(4-)  (intracellular)
   Genes: ECL_02404 or ECL_04179

2. acetyl-CoA:enzyme N6-(dihydrolipoyl)lysine S-acetyltransferase, EC 2.3.1.12
   dihydrolipoylprotein + acetyl-CoA(4-) <=> CoA + [Dihydrolipoyllysine-residue acetyltransferase] S-acetyldihydrolipoyllysine  (intracellular)
   Genes: ECL_00914 or ECL_00913 or ECL_00915

3. R03270, EC 1.2.4.1
   H(+) + [Dihydrolipoyllysine-residue acetyltransferase] S-acetyldihydrolipoyllysine + Thiamine diphosphate <=> 2-Hydroxyethyl-ThPP + Enzyme N6-(lipoyl)lysine  (intracellular)
   Genes: ECL_00913 or ECL_00914 or ECL_00915

4. pyruvate:thiamin diphosphate acetaldehydetransferase (decarboxylating), EC 1.2.4.1, 2.2.1.6, 4.1.1.1
   H(+) + H(+) + pyruvate + Thiamine diphosphate <=> CO(2) + 2-Hydroxyethyl-ThPP  (intracellular)
   Genes: ECL_00913 or ECL_00034 or ECL_00035 or ECL_00874 or ECL_00875 or ECL_03126 or ECL_05013 or ECL_05014 or ECL_00914 or ECL_00915

5. ATP:oxaloacetate carboxy-lyase (transphosphorylating;phosphoenolpyruvate-forming), EC 4.1.1.49
   CO(2) + ADP + phosphoenolpyruvate <=> ATP + oxaloacetate  (intracellular)
   Genes: ECL_04766 or ECL_05032

6. (S)-malate:NAD+ oxidoreductase, EC 1.1.1.299, 1.1.1.37, 1.1.1.38
   H(+) + NADH(2-) + oxaloacetate <=> NAD(+) + (S)-malate  (intracellular)
   Genes: ECL_04617

7. (S)-malate hydro-lyase (fumarate-forming), EC 4.2.1.2
   H2O + fumarate(2-) <=> (S)-malate  (intracellular)
   Genes: ECL_02273 or ECL_02274 or ECL_03252

8. (S)-malate:NAD+ oxidoreductase (decarboxylating), EC 1.1.1.38, 1.1.1.39, 1.1.1.40, 4.1.1.3
   NAD(+) + (S)-malate <=> NADH(2-) + CO(2) + pyruvate  (intracellular)
   Genes: ECL_01882 or ECL_01910 or ECL_03760

9. phosphate:oxaloacetate carboxy-lyase (adding phosphate;phosphoenolpyruvate-forming), EC 4.1.1.31
   H(+) + oxaloacetate + phosphate <=> CO(2) + H2O + phosphoenolpyruvate  (intracellular)
   Genes: ECL_05032 or ECL_04766

10. (S)-Malate:NADP+ oxidoreductase(oxaloacetate-decarboxylating), EC 1.1.1.38, 1.1.1.39, 1.1.1.40, 4.1.1.3
   CO(2) + pyruvate + NADPH <=> NADP(+) + (S)-malate  (intracellular)
   Genes: ECL_03760

11. (S)-Malate:(acceptor) oxidoreductase, EC 1.1.5.4, 1.1.99.16
   H(+) + FAD + (S)-malate <=> H(+) + FADH2 + oxaloacetate  (intracellular)
   Genes: ECL_03512

12. (S)-Lactate:oxaloacetate oxidoreductase, EC 1.1.99.7
   pyruvate + (S)-malate <=> (S)-lactate + oxaloacetate  (intracellular)
   Genes: ECL_00160

13. (S)-Lactate:ferricytochrome-c 2-oxidoreductase, EC 1.1.2.3
   2 H(+) + pyruvate + 2 ferrocytochrome c <=> (S)-lactate + 2 ferricytochrome c  (intracellular)
   Genes: ECL_00160

14. (S)-Lactate:NAD+ oxidoreductase, EC 1.1.1.27
   H(+) + NADH(2-) + pyruvate <=> (S)-lactate + NAD(+)  (intracellular)
   Genes: ECL_00160

15. Acetaldehyde:NAD+ oxidoreductase, EC 1.17.1.4, 1.2.1.18, 1.2.1.19, 1.2.1.21, 1.2.1.22, 1.2.1.24, 1.2.1.28, 1.2.1.3, 1.2.1.31, 1.2.1.32, 1.2.1.36, 1.2.1.39, 1.2.1.41, 1.2.1.46, 1.2.1.47, 1.2.1.48, 1.2.1.5, 1.2.1.69, 1.2.1.8, 1.5.1.12
   H2O + acetaldehyde + NAD(+) <=> 2 H(+) + NADH(2-) + acetate  (intracellular)
   Genes: ECL_00728

16. ATP:acetate phosphotransferase, EC 2.7.2.1, 2.7.2.15
   acetyl phosphate(2-) + ADP <=> acetate + ATP  (intracellular)
   Genes: ECL_03640

17. pyruvate:ubiquinone oxidoreductase, EC 1.2.5.1
   H2O + pyruvate + Ubiquinone <=> CO(2) + acetate + Ubiquinol  (intracellular)
   Genes: ECL_02781

18. ATP:acetate adenylyltransferase, EC 6.2.1.1
   H(+) + acetate + ATP <=> diphosphate(3-) + acetyl AMP  (intracellular)
   Genes: ECL_00330

19. acetyl adenylate:CoA acetyltransferase, EC 6.2.1.1
   H(+) + AMP + acetyl-CoA(4-) <=> CoA + acetyl AMP  (intracellular)
   Genes: ECL_00330

20. diphosphate:acetate phosphotransferase, EC 2.7.2.12
   acetyl phosphate(2-) + phosphate <=> diphosphate(3-) + acetate  (intracellular)
   Genes: ECL_03640

21. Acetaldehyde:NADP+ oxidoreductase, EC 1.2.1.3, 1.2.1.4, 1.2.1.5
   H2O + NADP(+) + acetaldehyde <=> 2 H(+) + acetate + NADPH  (intracellular)
   Genes: ECL_00728

22. Acetyl phosphate phosphohydrolase, EC 3.6.1.7
   H2O + acetyl phosphate(2-) <=> H(+) + acetate + phosphate  (intracellular)
   Genes: ECL_02678

23. Acetate:CoA ligase (ADP-forming), EC 6.2.1.13
   CoA + acetate + ATP <=> acetyl-CoA(4-) + ADP + phosphate  (intracellular)
   Genes: ECL_00330

24. acetyl-CoA:3-methyl-2-oxobutanoate C-acetyltransferase (thioester-hydrolysing, carboxymethyl-forming), EC 2.3.3.13, 4.1.3.12
   H2O + acetyl-CoA(4-) + 3-methyl-2-oxobutanoate <=> H(+) + CoA + (2S)-2-isopropylmalate(2-)  (intracellular)
   Genes: ECL_00872 or ECL_04024

25. acetaldehyde:NAD+ oxidoreductase (CoA-acetylating), EC 1.2.1.10
   H(+) + NADH(2-) + acetyl-CoA(4-) <=> CoA + acetaldehyde + NAD(+)  (intracellular)
   Genes: ECL_01635

26. enzyme N6-(dihydrolipoyl)lysine:NAD+ oxidoreductase, EC 1.8.1.4
   H(+) + NADH(2-) + Enzyme N6-(lipoyl)lysine <=> dihydrolipoylprotein + NAD(+)  (intracellular)
   Genes: ECL_00915 or ECL_03005 or ECL_03007 or ECL_00913 or ECL_00914

27. (R)-Lactate:NAD+ oxidoreductase, EC 1.1.1.28
   H(+) + NADH(2-) + pyruvate <=> (R)-lactate + NAD(+)  (intracellular)
   Genes: ECL_02165 or ECL_03443

28. (R)-S-Lactoylglutathione hydrolase, EC 3.1.2.6
   H(+) + (R)-lactate + glutathione <=> (R)-S-lactoylglutathionate(1-) + H2O  (intracellular)
   Genes: ECL_01011

29. (R)-S-Lactoylglutathione methylglyoxal-lyase (isomerizing), EC 4.4.1.5
   methylglyoxal + glutathione <=> (R)-S-lactoylglutathionate(1-)  (intracellular)
   Genes: ECL_00719 or ECL_02333

30. (R)-Lactaldehyde:NAD+ oxidoreductase, EC 1.1.1.21, 1.1.1.78, 1.1.1.79
   H(+) + NADH(2-) + methylglyoxal <=> NAD(+) + (R)-lactaldehyde  (intracellular)
   Genes: ECL_02607

31. acetyl-CoA:phosphate acetyltransferase, EC 2.3.1.8
   CoA + acetyl phosphate(2-) <=> acetyl-CoA(4-) + phosphate  (intracellular)
   Genes: ECL_03641

32. Acetyl-CoA:formate C-acetyltransferase, EC 1.97.1.4, 2.3.1.54
   CoA + pyruvate <=> acetyl-CoA(4-) + formate  (intracellular)
   Genes: ECL_02750 or ECL_02896 or ECL_04508 or ECL_00913 or ECL_00914 or ECL_00915

33. acetyl-CoA:glyoxylate C-acetyltransferase (thioester-hydrolysing, carboxymethyl-forming), EC 2.3.3.9, 4.1.3.2
   H2O + acetyl-CoA(4-) + glyoxylate <=> H(+) + CoA + (S)-malate  (intracellular)
   Genes: ECL_00266

34. (S)-malate:NADP+ oxidoreductase, EC 1.1.1.299, 1.1.1.82
   H(+) + oxaloacetate + NADPH <=> NADP(+) + (S)-malate  (intracellular)
   Genes: ECL_04617

35. Acetyl-CoA:carbon-dioxide ligase (ADP-forming), EC 6.4.1.2
   H(+) + malonyl-CoA(5-) + ADP + phosphate <=> acetyl-CoA(4-) + ATP + bicarbonate  (intracellular)
   Genes: ECL_00988 or ECL_03665 or ECL_04640 or ECL_04641

36. pyruvate:ferredoxin 2-oxidoreductase (CoA-acetylating), EC 1.2.7.-, 1.2.7.1
   H(+) + CO(2) + reduced ferredoxin + acetyl-CoA(4-) <=> CoA + oxidized ferredoxin + pyruvate  (intracellular)
   Genes: ECL_00913 or ECL_00914 or ECL_00915 or ECL_02750 or ECL_02896 or ECL_04508 or ECL_01839

37. ATP:pyruvate 2-O-phosphotransferase, EC 2.7.1.40
   pyruvate + ATP <=> H(+) + ADP + phosphoenolpyruvate  (intracellular)
   Genes: ECL_01444 or ECL_02362 or ECL_03860 or ECL_02392

38. ATP:pyruvate,water phosphotransferase, EC 2.7.9.2
   H2O + pyruvate + ATP <=> 2 H(+) + AMP + phosphoenolpyruvate + phosphate  (intracellular)
   Genes: ECL_02392 or ECL_01444 or ECL_02362

39. NTP:pyruvate O2-phosphotransferase, EC 2.7.1.40
   pyruvate + ribonucleoside triphosphate <=> ribonucleoside diphosphate + phosphoenolpyruvate  (intracellular)
   Genes: ECL_01444 or ECL_02362 or ECL_02392

40. GTP:oxaloacetate carboxy-lyase (adding GTP;phosphoenolpyruvate-forming), EC 4.1.1.32
   H(+) + oxaloacetate + GTP <=> CO(2) + GDP(2-) + phosphoenolpyruvate  (intracellular)
   Genes: ECL_04766 or ECL_05032

41. ITP:oxaloacetate carboxy-lyase (adding ITP; phosphoenolpyruvate-forming), EC 4.1.1.32, 4.1.1.49
   H(+) + CO(2) + phosphoenolpyruvate + IDP <=> ITP(3-) + oxaloacetate  (intracellular)
   Genes: ECL_04766 or ECL_05032

42. Succinate:ubiquinone oxidoreductase, EC 1.3.5.1
   succinate(2-) + Ubiquinone <=> Ubiquinol + fumarate(2-)  (intracellular)
   Genes: ECL_00555 or ECL_00556 or ECL_00557 or ECL_00558 or ECL_03008 or ECL_03009 or ECL_03010 or ECL_03011 or ECL_03250

Genes: ECL_00728, ECL_00913, ECL_00034, ECL_00035, ECL_00874, ECL_00875, ECL_03126, ECL_05013, ECL_05014, ECL_00914, ECL_00915, ECL_01444, ECL_02362, ECL_03860, ECL_02392, ECL_03005, ECL_03007, ECL_04766, ECL_05032, ECL_02273, ECL_02274, ECL_03252, ECL_04617, ECL_02404, ECL_04179, ECL_00872, ECL_04024, ECL_01635, ECL_03641, ECL_03640, ECL_00719, ECL_02333, ECL_02165, ECL_03443, ECL_01011, ECL_01882, ECL_01910, ECL_03760, ECL_02750, ECL_02896, ECL_04508, ECL_03512, ECL_00266, ECL_00160, ECL_02781, ECL_00330, ECL_00988, ECL_03665, ECL_04640, ECL_04641, ECL_02607, ECL_02678, ECL_01839, ECL_00555, ECL_00556, ECL_00557, ECL_00558, ECL_03008, ECL_03009, ECL_03010, ECL_03011, ECL_03250

Subsystem: Pyruvate metabolism